Valine, leucine and isoleucine degradation in an organism or community that the file does not name
Subsystem of PR_BR_Cellulose (itsamit/BovineGut), a genome-scale metabolic model of an organism or community that the file does not name. It holds 10 reactions and 6 genes.
The model file names no subsystems; reactions are grouped by the subsystem or pathway that their identifiers have in BiGG, VMH, KEGG or MetaCyc, so a group may be only a fragment of its pathway.

reaction | equation | compartment | EC | gene rule | PMID
L-Isoleucine:2-oxoglutarate aminotransferase | L-Isoleucine + 2-Oxoglutarate <=> 3MOP + L-Glutamate | c0br | 2.6.1.42 | fig|6666666.1104739.peg.220 | -
L-Valine:2-oxoglutarate aminotransferase | 2-Oxoglutarate + L-Valine <=> L-Glutamate + 3-Methyl-2-oxobutanoate | c0br | 2.6.1.42, 2.6.1.6 | fig|6666666.1104739.peg.220 | -
L-Leucine:2-oxoglutarate aminotransferase | 2-Oxoglutarate + L-Leucine <=> L-Glutamate + 4MOP | c0br | 2.6.1.42, 2.6.1.6, 2.6.1.67 | fig|6666666.1104739.peg.220 | -
Methylmalonyl CoA epimerase | L-methylmalonyl-CoA <=> D-methylmalonyl-CoA | c0br | 5.1.99.1 | fig|6666666.1104739.peg.1372 | -
L-Isoleucine:2-oxoglutarate aminotransferase | L-Isoleucine + 2-Oxoglutarate <=> 3MOP + L-Glutamate | c0pr | 2.6.1.42 | fig|6666666.670881.peg.166 | -
L-Valine:2-oxoglutarate aminotransferase | L-Valine + 2-Oxoglutarate <=> L-Glutamate + 3-Methyl-2-oxobutanoate | c0pr | 2.6.1.42, 2.6.1.6 | fig|6666666.670881.peg.166 | -
L-Leucine:2-oxoglutarate aminotransferase | 2-Oxoglutarate + L-Leucine <=> L-Glutamate + 4MOP | c0pr | 2.6.1.42, 2.6.1.6, 2.6.1.67 | fig|6666666.670881.peg.166 | -
Methylmalonyl CoA epimerase | L-methylmalonyl-CoA <=> D-methylmalonyl-CoA | c0pr | 5.1.99.1 | fig|6666666.670881.peg.1298 | -
(2S)-alpha-Leucine 2,3-aminomutase | L-Leucine <=> L-beta-Leucine | c0pr | 5.4.3.7 | fig|6666666.670881.peg.1776 | -
(R)-Methylmalonyl-CoA CoA-carbonylmutase | L-methylmalonyl-CoA => Succinyl-CoA | c0pr | 5.4.99.2 | fig|6666666.618173.peg.1728 | - Closed in the default model.